One subsystem of 53436.3 (emmamglass/Bacterial_Pathogens_GENRE_Database), a genome-scale metabolic model of Treponema pallidum subsp. endemicum: 3 reactions and 5 genes.
The model file names no subsystems; reactions are grouped by the subsystem or pathway that their identifiers have in BiGG, VMH, KEGG or MetaCyc, so a group may be only a fragment of its pathway.
The model names genes by KEGG entries, such as hpel:HZS54_19925. These are probably homologs, not this organism's own genes.

1. Nitrous-Oxide:Ferricytochrome-C Oxidoreductase, EC 1.7.2.5
   2 NO + AH2 <=> H2O + Nitrous oxide + A  (cytosol)
   Genes: hpel:HZS54_19925 or sca:SCA_1053

2. ATP:carbamate phosphotransferase, EC 2.7.2.2
   Carbamate + ATP <=> ADP + Carbamoylphosphate  (cytosol)
   Genes: ctc:CTC_01706 or haxi:HAALTHF_04080n

3. reduced ferredoxin:dinitrogen oxidoreductase (ATP-hydrolysing), EC 1.18.6.1
   N2 + 16 H2O + 16 ATP + 8 Reducedferredoxin <=> H2 + 16 ADP + 16 Phosphate + 2 NH3 + 6 H+ + 8 Oxidizedferredoxin  (cytosol)
   Genes: mzi:HWN40_01995

Genes: hpel:HZS54_19925, sca:SCA_1053, ctc:CTC_01706, haxi:HAALTHF_04080n, mzi:HWN40_01995

Subsystem: Nitrogen metabolism